scoGEM_before_transporter_addition (Sco-GEM): Oxidative Phosphorylation
Organism: Streptomyces coelicolor A3(2)
14 reactions and 66 genes.
The model file names no subsystems; reactions are grouped by the subsystem or pathway that their identifiers have in BiGG, VMH, KEGG or MetaCyc, so a group may be only a fragment of its pathway.

reaction | equation | compartment | EC | gene rule | PMID
Glycerol-3-phosphate dehydrogenase | Glycerol 3-phosphate + Ubiquinone -> Dihydroxyacetone phosphate + ubiquinol-8 | cytoplasm | 1.1.5.3 | SCO0670 or SCO1661 or SCO4774 or (SCO7005 and SCO7006) | -
glycerol-3-phosphate 9demethylmenaquinone-9) | 2-Demethylmenaquinone + Glycerol 3-phosphate -> Demethylmenaquinol + Dihydroxyacetone phosphate | cytoplasm | 1.1.99.5 | SCO0670 or SCO1661 or SCO4774 or (SCO7005 and SCO7006) | -
NADH dehydrogenase (ubiquinone) | H+ + NADH + Ubiquinone -> NAD+ + ubiquinol-8 | cytoplasm | 1.6.5.3 | SCO4562 and SCO4599 and SCO4563 and SCO4564 and SCO3392 and SCO4565 and SCO4566 and SCO4600 and SCO4567 and SCO6560 and SCO4568 and SCO4569 and SCO4602 and SCO4570 and SCO4603 and SCO4571 and SCO4604 and SCO4572 and SCO4605 and SCO4573 and SCO4606 and SCO6954 and SCO4574 and SCO4607 and SCO4575 and SCO4608 | -
NADH dehydrogenase(demethylmenaquinone-9; 0 protons) | 2-Demethylmenaquinone + H+ + NADH -> Demethylmenaquinol + NAD+ | cytoplasm | - | - | -
NADPH Quinone reductase | 2-Demethylmenaquinone + H+ + NADPH -> Demethylmenaquinol + NADP+ | cytoplasm | - | SCO3823 | -
NAD transhydrogenase | NAD+ + NADPH <-> NADH + NADP+ | cytoplasm | 1.6.1.2 | SCO7622 and SCO7623 | -
thioredoxin reductase (NADPH) | H+ + NADPH + Oxidized thioredoxin <-> NADP+ + Reduced thioredoxin | cytoplasm | 1.8.1.9 | (SCO3890 or SCO6834 or SCO7298) and (SCO0885 or SCO3889 or SCO5419 or SCO5438) | -
ATP synthase (four protons for one ATP) | ADP [cytoplasm] + 4 H+ [extracellular] + Phosphate [cytoplasm] <-> ATP [cytoplasm] + H2O [cytoplasm] + 3 H+ [cytoplasm] | several | 3.6.3.14 | SCO5369 and SCO5368 and SCO5367 and SCO5374 and SCO5373 and SCO5372 and SCO5371 and SCO5370 and SCO5366 | -
NADH dehydrogenase (demethylmenaquinone-9; 3 protons) | 2-Demethylmenaquinone [cytoplasm] + 4 H+ [cytoplasm] + NADH [cytoplasm] -> Demethylmenaquinol [cytoplasm] + 3 H+ [extracellular] + NAD+ [cytoplasm] | several | 1.6.5.3 | (SCO4562 or SCO4599) and (SCO4563 or SCO4600) and SCO4564 and (SCO3392 or SCO4565) and SCO4566 and (SCO4567 or SCO6560) and SCO4568 and (SCO4569 or SCO4602) and (SCO4570 or SCO4603) and (SCO4571 or SCO4604) and (SCO4572 or SCO4605) and (SCO4573 or SCO4606 or SCO6954) and (SCO4574 or SCO4607) and (SCO4575 or SCO4608 or SCO6956) | -
NAD(P) transhydrogenase | 2 H+ [extracellular] + NADH [cytoplasm] + NADP+ [cytoplasm] -> 2 H+ [cytoplasm] + NAD+ [cytoplasm] + NADPH [cytoplasm] | several | 1.6.1.2 | SCO7622 and SCO7623 | -
glycerol-3-phosphate dehydrogenase (menaquinone-9) | Glycerol 3-phosphate + Menaquinone 9 -> Dihydroxyacetone phosphate + Menaquinol 9 | cytoplasm | 1.1.99.5 | SCO0670 or SCO1661 or SCO4774 or (SCO7005 and SCO7006) | -
quinol monooxygenase (menaquinol 9) | Menaquinol 9 + 2 O2 -> 2 H+ + Menaquinone 9 + 2 Superoxide anion | cytoplasm | - | none (spontaneous) | -
Nitrate reductase (menaquinol-9) | 2 H+ [cytoplasm] + Menaquinol 9 [cytoplasm] + Nitrate [cytoplasm] -> H2O [cytoplasm] + 2 H+ [extracellular] + Menaquinone 9 [cytoplasm] + Nitrite [cytoplasm] | several | 1.7.99.4 | (SCO0216 and SCO0217 and SCO0218 and SCO0219) or (SCO4947 and SCO4948 and SCO4949 and SCO4950) or (SCO6532 and SCO6533 and SCO6534 and SCO6535) or SCO2473 | -
nitrite Reductase (NADH) | 5 H+ + 3 NADH + Nitrite -> 2 H2O + 3 NAD+ + Ammonium | cytoplasm | 1.7.1.15 | SCO2487 and SCO2488 | -